KBase model GCF_000020645.1: Pentose phosphate pathway
Organism: Pelodictyon phaeoclathratiforme BU-1
11 reactions and 11 genes.
The model file names no subsystems; reactions are grouped by the subsystem or pathway that their identifiers have in BiGG, VMH, KEGG or MetaCyc, so a group may be only a fragment of its pathway.

1. ATP:D-ribose 5-phosphotransferase, EC 2.7.1.15
   ATP + D-Ribose ⇌ ADP + H+ + ribose-5-phosphate  (cytosol)
   Genes: PPHA_RS07560

2. D-ribose-5-phosphate aldose-ketose-isomerase, EC 5.3.1.6
   ribose-5-phosphate ⇌ D-Ribulose5-phosphate  (cytosol)
   Genes: PPHA_RS06755

3. D-Ribulose-5-phosphate 3-epimerase, EC 5.1.3.1
   D-Ribulose5-phosphate ⇌ D-Xylulose5-phosphate  (cytosol)
   Genes: PPHA_RS03220

4. D-Xylulose 5-phosphate D-glyceraldehyde-3-phosphate-lyase (adding phosphate; acetyl-phosphate-forming), EC 4.1.2.22, 4.1.2.9
   Phosphate + D-Xylulose5-phosphate → H2O + Glyceraldehyde3-phosphate + Acetylphosphate  (cytosol)
   Genes: PPHA_RS09475

5. sedoheptulose-7-phosphate:D-glyceraldehyde-3-phosphate glyceronetransferase, EC 2.2.1.2
   Glyceraldehyde3-phosphate + Sedoheptulose7-phosphate ⇌ D-fructose-6-phosphate + D-Erythrose4-phosphate  (cytosol)
   Genes: PPHA_RS14145

6. Sedoheptulose-7-phosphate:D-glyceraldehyde-3-phosphate glycolaldehyde transferase, EC 2.2.1.1
   Glyceraldehyde3-phosphate + Sedoheptulose7-phosphate ⇌ ribose-5-phosphate + D-Xylulose5-phosphate  (cytosol)
   Genes: PPHA_RS05850 or PPHA_RS05935

7. ATP:D-ribose-5-phosphate diphosphotransferase, EC 2.7.6.1
   ATP + ribose-5-phosphate ⇌ AMP + H+ + PRPP  (cytosol)
   Genes: PPHA_RS08130

8. Deoxyribokinase, EC 2.7.1.15
   ADP + H+ + deoxyribose-5-phosphate ⇌ ATP + Thyminose  (cytosol)
   Genes: PPHA_RS07560

9. beta-D-Glucose-6-phosphate:NADP+ 1-oxoreductase, EC 1.1.1.49
   NADP + beta-D-Glucose 6-phosphate ⇌ NADPH + H+ + 6-phospho-D-glucono-1-5-lactone  (cytosol)
   Genes: PPHA_RS12250

10. 6-Phospho-D-glucono-1,5-lactone lactonohydrolase, EC 3.1.1.31
   H2O + 6-phospho-D-glucono-1-5-lactone → H+ + 6-Phospho-D-gluconate  (cytosol)
   Genes: PPHA_RS12245

11. 6-Phospho-D-gluconate:NADP+ 2-oxidoreductase (decarboxylating), EC 1.1.1.351, 1.1.1.44
   NADP + 6-Phospho-D-gluconate → NADPH + CO2 + D-Ribulose5-phosphate  (cytosol)
   Genes: PPHA_RS12255